A KEGG organism pathway
Organism: Ligilactobacillus agilis (Prokaryotes > Bacteria > Bacilli > Ligilactobacillus)
The steps and any description are KEGG's general ones. This genome's genes are matched to them by orthology.

Reaction sequence 1:
Step 1: D-Fructose 6-phosphate => D-Glucosamine 6-phosphate. L-Glutamine + D-Fructose 6-phosphate <=> L-Glutamate + D-Glucosamine 6-phosphate (R00768, EC 2.6.1.16). Catalysed by glutamine---fructose-6-phosphate transaminase (isomerizing): BEN83_09320.
Step 2: D-Glucosamine 6-phosphate => alpha-D-Glucosamine 1-phosphate. alpha-D-Glucosamine 1-phosphate <=> D-Glucosamine 6-phosphate (R02060, EC 5.4.2.10). Catalysed by phosphoglucosamine mutase: BEN83_05050, BEN83_07230.
Step 3: alpha-D-Glucosamine 1-phosphate => N-Acetyl-alpha-D-glucosamine 1-phosphate. Acetyl-CoA + alpha-D-Glucosamine 1-phosphate <=> CoA + N-Acetyl-alpha-D-glucosamine 1-phosphate (R05332, EC 2.3.1.157). Catalysed by bifunctional UDP-N-acetylglucosamine pyrophosphorylase / glucosamine-1-phosphate N-acetyltransferase: BEN83_07835.
Step 4: N-Acetyl-alpha-D-glucosamine 1-phosphate => UDP-N-acetyl-alpha-D-glucosamine. UTP + N-Acetyl-alpha-D-glucosamine 1-phosphate <=> Diphosphate + UDP-N-acetyl-alpha-D-glucosamine (R00416, EC 2.7.7.23). Catalysed by bifunctional UDP-N-acetylglucosamine pyrophosphorylase / glucosamine-1-phosphate N-acetyltransferase: BEN83_07835.
Step 5: UDP-N-acetyl-alpha-D-glucosamine => UDP-N-acetyl-3-(1-carboxyvinyl)-D-glucosamine. Phosphoenolpyruvate + UDP-N-acetyl-alpha-D-glucosamine <=> UDP-N-acetyl-3-(1-carboxyvinyl)-D-glucosamine + Orthophosphate (R00660, EC 2.5.1.7). Catalysed by UDP-N-acetylglucosamine 1-carboxyvinyltransferase: BEN83_02560, BEN83_07740.
Step 6: UDP-N-acetyl-3-(1-carboxyvinyl)-D-glucosamine => UDP-N-acetylmuramate. UDP-N-acetylmuramate + NAD+ <=> UDP-N-acetyl-3-(1-carboxyvinyl)-D-glucosamine + NADH + H+ (R03191, EC 1.3.1.98). Catalysed by UDP-N-acetylmuramate dehydrogenase: BEN83_07250. Alternatively: UDP-N-acetylmuramate + NADP+ <=> UDP-N-acetyl-3-(1-carboxyvinyl)-D-glucosamine + NADPH + H+ (R03192, EC 1.3.1.98). Catalysed by UDP-N-acetylmuramate dehydrogenase: BEN83_07250.

Reaction sequence 2:
Step 1: D-Glucose 1-phosphate => dTDP-glucose. dTTP + D-Glucose 1-phosphate <=> Diphosphate + dTDP-glucose (R02328, EC 2.7.7.24). Catalysed by glucose-1-phosphate thymidylyltransferase: BEN83_05145, BEN83_10115.
Step 2: dTDP-glucose => dTDP-4-oxo-6-deoxy-D-glucose. dTDP-glucose <=> dTDP-4-oxo-6-deoxy-D-glucose + H2O (R06513, EC 4.2.1.46). Catalysed by dTDP-glucose 4,6-dehydratase: BEN83_05135, BEN83_10125.
Step 3: dTDP-4-oxo-6-deoxy-D-glucose <=> dTDP-4-dehydro-beta-L-rhamnose (R06514, EC 5.1.3.13). Catalysed by dTDP-4-dehydrorhamnose 3,5-epimerase: BEN83_05140, BEN83_10120.
Step 4: dTDP-4-dehydro-beta-L-rhamnose => dTDP-L-rhamnose. dTDP-L-rhamnose + NADP+ <=> dTDP-4-dehydro-beta-L-rhamnose + NADPH + H+ (R02777, EC 1.1.1.133). Catalysed by dTDP-4-dehydrorhamnose reductase: BEN83_05130, BEN83_10130.

Reaction sequence 3:
Step 1: alpha-D-Glucose => alpha-D-Glucose 6-phosphate. ATP + alpha-D-Glucose <=> ADP + alpha-D-Glucose 6-phosphate (R01786, EC 2.7.1.2). Catalysed by glucokinase: BEN83_06740.
Step 2: alpha-D-Glucose 6-phosphate => D-Glucose 1-phosphate. D-Glucose 1-phosphate <=> alpha-D-Glucose 6-phosphate (R00959, EC 5.4.2.2). Catalysed by phosphoglucomutase: BEN83_00865.
Step 3: D-Glucose 1-phosphate => UDP-glucose. UTP + D-Glucose 1-phosphate <=> Diphosphate + UDP-glucose (R00289, EC 2.7.7.9). Catalysed by UTP--glucose-1-phosphate uridylyltransferase: BEN83_00075, BEN83_04695.

Reaction sequence 4:
Step 1: UDP-glucose <=> UDP-alpha-D-galactose (R00291, EC 5.1.3.2). Catalysed by UDP-glucose 4-epimerase: BEN83_08130.
Step 2: UDP-alpha-D-galactose <=> UDP-alpha-D-galactofuranose (R00505, EC 5.4.99.9). Catalysed by UDP-galactopyranose mutase: BEN83_05045, BEN83_10070.

Further reactions:
* D-Fructose 6-phosphate <=> D-Mannose 6-phosphate. D-Mannose 6-phosphate <=> D-Fructose 6-phosphate (R00772, EC 5.3.1.8). Catalysed by mannose-6-phosphate isomerase: BEN83_02450.
* UDP-N-acetyl-alpha-D-glucosamine <=> UDP-N-acetyl-D-mannosamine (R00420, EC 5.1.3.14). Catalysed by UDP-N-acetylglucosamine 2-epimerase (non-hydrolysing): BEN83_05105, BEN83_07635.
* D-Glucose 1-phosphate => ADP-glucose. ATP + D-Glucose 1-phosphate <=> Diphosphate + ADP-glucose (R00948, EC 2.7.7.27). Catalysed by glucose-1-phosphate adenylyltransferase: BEN83_07205, glgC (BEN83_07210).
* alpha-D-Glucose 6-phosphate <=> D-Fructose 6-phosphate (R13199, EC 5.3.1.9). Catalysed by glucose-6-phosphate isomerase: pgi (BEN83_01405).
* UDP-L-arabinose <=> UDP-L-arabinofuranose (R09009, EC 5.4.99.9). Catalysed by UDP-galactopyranose mutase: BEN83_05045, BEN83_10070.
* D-Fructose => D-Fructose 6-phosphate. ATP + D-Fructose <=> ADP + D-Fructose 6-phosphate (R00760, EC 2.7.1.4). Catalysed by fructokinase: BEN83_08365.

Name of this pathway: Biosynthesis of nucleotide sugars - Ligilactobacillus agilis
KEGG pathway lagl01250
Class: Pathway map

Modules complete in this genome:
* UDP-Glc biosynthesis, Glc => UDP-Glc (M00549)
* dTDP-L-Rha biosynthesis, Glc-1P => dTDP-L-Rha (M00793)
* UDP-GlcNAc biosynthesis, prokaryotes, Fru-6P => UDP-GlcNAc (M00909)
* UDP-MurNAc biosynthesis, Fru-6P => UDP-MurNAc (M00995)
* UDP-Galf biosynthesis, UDP-Glc => UDP-Galf (M01004)
